JX_bin_40_pep (JianfengLiu1/Biohydrogen_GEMs_iMeta): Butanoate metabolism
Organism: an organism or community that the file does not name
5 reactions and 3 genes.
The model file names no subsystems; reactions are grouped by the subsystem or pathway that their identifiers have in BiGG, VMH, KEGG or MetaCyc, so a group may be only a fragment of its pathway.

reaction | equation | compartment | EC | gene rule | PMID
AAAN | Acetaldehyde + Acetyl-CoA + H+ + NADH <-> S-acetoin + CoA + NAD+ | cytosol | - | JX_bin_40_GM000227 | -
ACTD_1 | Diacetyl + NADH + H+ -> R Acetoin + NAD+ | cytosol | - | JX_bin_40_GM000437 | -
BDH: 3-HYDROXYBUTYRATE-DEHYDROGENASE-RXN | (R)-3-Hydroxybutanoate + NAD+ <-> Acetoacetate + H+ + NADH | cytosol | 1.1.1.30 | JX_bin_40_GM000039 | -
HCO3E: HCO3 equilibration reaction | CO2 + H2O <-> H+ + Bicarbonate | cytosol | 4.2.1.1 | none (spontaneous) | -
SAOR | Diacetyl + NADH + H+ -> S-acetoin + NAD+ | cytosol | - | JX_bin_40_GM000437 | -